One subsystem of Model Exported from COBRA Toolbox (emilpaulitz/PCM), a genome-scale metabolic model of an organism or community that the file does not name: 21 reactions and 29 genes.

1. L-proline:NAD+ 5-oxidoreductase, EC 1.5.1.2
   NAD+ + L-Proline ⇌ NADH + 2 H+, proton + (S)-1-pyrroline-5-carboxylate  (chloroplast)

2. 2-(Nomega-L-arginino)succinate arginine-lyase (fumarate-forming), EC 4.3.2.1
   N-(L-Arginino)succinate ⇌ L-Arginine + 2 H+, proton + Fumarate  (chloroplast)
   Genes: ATJea_5G19300

3. L-arginine amidinohydrolase, EC 3.5.3.1
   H2O, water + L-Arginine ⇌ L-Ornithine + Urea  (chloroplast)
   Genes: At4g08870
   Note: Imported from aragem model, gpr from Uniprot

4. Carbamoyl-phosphate:L-ornithine carbamoyltransferase, EC 2.1.3.3
   L-Ornithine + Carbamoyl phosphate ⇌ Orthophosphate + L-Citrulline  (chloroplast)
   Genes: ATJea_1G67630

5. L-Citrulline:L-aspartate ligase (AMP-forming), EC 6.3.4.5
   Adenosine 5-triphosphate + Aspartate + L-Citrulline → Diphosphate, Pyrophosphate + Adenosine 5-monophosphate + N-(L-Arginino)succinate  (chloroplast)
   Genes: ATJea_4G31660

6. L-ornithine:2-oxo-acid aminotransferase, EC 2.6.1.13
   alpha-Ketoglutarate, 2-Oxoglutarate + L-Ornithine + H+, proton ⇌ Glutamate + L-glutamic  (chloroplast)
   Genes: GRMZM2G119583_T02.CDS or GRMZM2G119583_T01.CDS or GRMZM2G005973_T01.CDS
   Note: Evidence and GPR from Uniprot or BRENDA

7. L-Aspartate:2-oxoglutarate aminotransferase, EC 2.6.1.1
   alpha-Ketoglutarate, 2-Oxoglutarate + Aspartate ⇌ Glutamate + Oxaloacetate  (chloroplast)
   Genes: ATJea_2G21950 or ATJea_4G38860

8. N2-Acetyl-L-ornithine:L-glutamate N-acetyltransferase, EC 2.3.1.35
   Glutamate + H+, proton + N-Acetylornithine → L-Ornithine + N-Acetyl-L-glutamate  (chloroplast)
   Genes: ATJea_2G36440

9. ATP:N-acetyl-L-glutamate 5-phosphotransferase, EC 2.7.2.8
   Adenosine 5-triphosphate + H+, proton + N-Acetyl-L-glutamate ⇌ Adenosine 5-diphosphate + N-Acetyl-L-glutamate 5-phosphate  (chloroplast)
   Genes: ATJea_3G52860

10. N-acetyl-L-glutamate-5-semialdehyde:NADP+ 5-oxidoreductase (phosphrylating), EC 1.2.1.38
   NADP+ + Orthophosphate + H+, proton + N-Acetyl-L-glutamate 5-semialdehyde ⇌ NADPH + N-Acetyl-L-glutamate 5-phosphate  (chloroplast)
   Genes: ATJea_2G19800

11. acetyl-CoA:L-glutamate N-acetyltransferase, EC 2.3.1.1
   [FA0705] CoA 2:0 [Acetyl coenzyme A] + Glutamate + H+, proton ⇌ CoA + N-Acetyl-L-glutamate  (chloroplast)
   Genes: At2g37500 or At4g37670 or At2g22910

12. N2-Acetyl-L-ornithine:2-oxoglutarate aminotransferase, EC 2.6.1.11
   alpha-Ketoglutarate, 2-Oxoglutarate + H+, proton + N-Acetylornithine ⇌ Glutamate + N-Acetyl-L-glutamate 5-semialdehyde  (chloroplast)
   Genes: ATJea_1G72720

13. L-glutamate:NADP+ oxidoreductase (deaminating), EC 1.4.1.13, 1.4.1.3, 1.4.1.4
   H2O, water + NADP+ + Glutamate ⇌ NADPH + Ammonia + alpha-Ketoglutarate, 2-Oxoglutarate + H+, proton  (chloroplast)
   Genes: P28998
   Note: Imported from aragem model, gpr from Uniprot

14. L-glutamate:NAD+ oxidoreductase (deaminating), EC 1.4.1.14, 1.4.1.2, 1.4.1.3
   H2O, water + NAD+ + Glutamate ⇌ NADH + Ammonia + alpha-Ketoglutarate, 2-Oxoglutarate + H+, proton  (chloroplast)
   Genes: At5g53460
   Note: Imported from aragem model, gpr from Uniprot

15. (spontaneous)
   L-glutamic ⇌ H2O, water + H+, proton + (S)-1-pyrroline-5-carboxylate  (chloroplast)

16. L-glutamine amidohydrolase, EC 1.4.7.1, 2.6.1.85, 6.3.4.2, 6.3.5.5
   H2O, water + Glutamine → Ammonia + Glutamate  (chloroplast)
   Genes: ATJea_2G28100 or ATJea_2G40170 or ATJea_5G13080 or ATJea_5G52320

17. CBP synthase, EC 6.3.5.5
   H2O, water + 2 Adenosine 5-triphosphate + Glutamine + Bicarbonate → 2 Adenosine 5-diphosphate + Orthophosphate + Glutamate + 2 H+, proton + Carbamoyl phosphate  (chloroplast)
   Genes: ATJea_1G36610 and ATJea_3G36750

18. carbon-dioxide:ammonia ligase (ADP-forming,carbamate-phosphorylating), EC 6.3.4.16
   H2O, water + 2 Adenosine 5-triphosphate + CO2, carbon dioxide + Ammonia → 2 Adenosine 5-diphosphate + Orthophosphate + 3 H+, proton + Carbamoyl phosphate  (chloroplast)
   Genes: At1g29900
   Note: Imported from aragem model, gpr from Uniprot

19. agmatine amidinohydrolase, EC 3.5.3.11
   H2O, water + Agmatine → Urea + Putrescine  (chloroplast)
   Genes: At4g08870
   Note: Imported from aragem model, gpr from Uniprot

20. N2-acetyl-L-ornithine amidohydrolase, EC 3.5.1.14, 3.5.1.16
   H2O, water + N-Acetylornithine → Acetate + L-Ornithine + H+, proton  (chloroplast)
   Genes: Potri.001G143200 or Potri.003G091100
   Note: Evidence and GPR from Uniprot or BRENDA

21. L-arginine carboxy-lyase (agmatine-forming), EC 4.1.1.19
   L-Arginine → CO2, carbon dioxide + Agmatine  (chloroplast)
   Genes: At4g34710 or At2g16500
   Note: Imported from aragem model, gpr from Uniprot

Genes: ATJea_2G28100, ATJea_2G40170, ATJea_5G13080, ATJea_5G52320, ATJea_2G21950, ATJea_4G38860, ATJea_5G19300, ATJea_1G67630, ATJea_4G31660, ATJea_2G36440, ATJea_1G72720, ATJea_3G52860, ATJea_2G19800, ATJea_1G36610, ATJea_3G36750, At1g29900, P28998, At2g37500, At4g37670, At2g22910, At4g08870, At4g34710, At2g16500, At5g53460, GRMZM2G119583_T02.CDS, GRMZM2G119583_T01.CDS, GRMZM2G005973_T01.CDS, Potri.001G143200, Potri.003G091100

Subsystem: Arginine and proline metabolism